Pathway: Biosynthesis of secondary metabolites - Mesorhizobium sp. 8 (part 2 of 2)
KEGG pathway mesr01110
Organism: Mesorhizobium sp. 8 (Prokaryotes > Bacteria > Alphaproteobacteria > Mesorhizobium)
Derived from the reference map by orthology, which does not show that the pathway is active here.
Only part of this genome's gene assignments is listed here.

Further reactions:
- Malonyl-CoA <=> Dodecanoyl-[acyl-carrier protein]. Malonyl-CoA + Acetyl-CoA <=> Dodecanoyl-[acyl-carrier protein] (R11671). Catalysed by 3-oxoacyl-[acyl-carrier protein] reductase: FGU64_08495, FGU64_16940; enoyl-[acyl-carrier protein] reductase I: fabI (FGU64_21925), fabI (FGU64_22225); [acyl-carrier-protein] S-malonyltransferase: fabD.
- L-Aspartate <=> Oxaloacetate. L-Aspartate + 2-Oxoglutarate <=> Oxaloacetate + L-Glutamate (R00355, EC 2.6.1.1). Catalysed by aspartate aminotransferase: FGU64_07020, FGU64_10515, FGU64_10690; aspartate aminotransferase: FGU64_03655.
- Oxaloacetate <=> Phosphoenolpyruvate. ATP + Oxaloacetate <=> ADP + Phosphoenolpyruvate + CO2 (R00341, EC 4.1.1.49). Catalysed by phosphoenolpyruvate carboxykinase (ATP): FGU64_15985.
- Phosphoenolpyruvate + Glycerone <=> Pyruvate + Glycerone phosphate (R01012, EC 2.7.1.121). Catalysed by phosphoenolpyruvate---glycerone phosphotransferase subunit DhaK: dhaK (FGU64_19830).
- Glycerone phosphate <=> sn-Glycerol 1-phosphate. sn-Glycerol 1-phosphate + NAD+ <=> Glycerone phosphate + NADH + H+ (R05679, EC 1.1.1.261). Catalysed by glycerol-1-phosphate dehydrogenase [NAD(P)+]: FGU64_19880.
- Glycerone phosphate <=> sn-Glycerol 1-phosphate. sn-Glycerol 1-phosphate + NADP+ <=> Glycerone phosphate + NADPH + H+ (R05680, EC 1.1.1.261). Catalysed by glycerol-1-phosphate dehydrogenase [NAD(P)+]: FGU64_19880.
- Pyruvate <=> Phosphoenolpyruvate. ATP + Pyruvate <=> ADP + Phosphoenolpyruvate (R00200, EC 2.7.1.40). Catalysed by pyruvate kinase: pyk (FGU64_13045).
- Pyruvate <=> Acetyl-CoA. Pyruvate + CoA + NAD+ <=> Acetyl-CoA + CO2 + NADH + H+ (R00209, EC 1.2.1.104). Catalysed by pyruvate dehydrogenase E1 component subunit alpha: pdhA (FGU64_03750); pyruvate dehydrogenase E1 component subunit beta: FGU64_03745; dihydrolipoyl dehydrogenase: lpdA, FGU64_13980; pyruvate dehydrogenase E2 component (dihydrolipoyllysine-residue acetyltransferase): FGU64_03740.
- 3,4-Dihydroxy-L-phenylalanine <=> Dopamine. 3,4-Dihydroxy-L-phenylalanine <=> Dopamine + CO2 (R02080, EC 4.1.1.28). Catalysed by aromatic-L-amino-acid/L-tryptophan decarboxylase: FGU64_03595.
- Dopamine <=> 3,4-Dihydroxyphenylacetaldehyde. Dopamine + H2O + Oxygen <=> 3,4-Dihydroxyphenylacetaldehyde + Ammonia + Hydrogen peroxide (R04300, EC 1.4.3.4). Catalysed by monoamine oxidase: FGU64_12640.
- L-Tyrosine <=> 3-(4-Hydroxyphenyl)pyruvate. L-Tyrosine + 2-Oxoglutarate <=> 3-(4-Hydroxyphenyl)pyruvate + L-Glutamate (R00734, EC 2.6.1.1, 2.6.1.9). Catalysed by aspartate aminotransferase: FGU64_07020, FGU64_10515, FGU64_10690; aspartate aminotransferase: FGU64_03655; histidinol-phosphate aminotransferase: FGU64_00055, FGU64_12400.
- L-Tyrosine <=> Tyramine. L-Tyrosine <=> Tyramine + CO2 (R00736, EC 4.1.1.28). Catalysed by aromatic-L-amino-acid/L-tryptophan decarboxylase: FGU64_03595.
- Dimethylallyl diphosphate <=> tRNA containing 6-isopentenyladenosine. Dimethylallyl diphosphate + tRNA adenine <=> Diphosphate + tRNA containing 6-isopentenyladenosine (R01122, EC 2.5.1.75). Catalysed by tRNA dimethylallyltransferase: miaA (FGU64_05910).
- Dimethylallyl diphosphate <=> 1-Hydroxy-2-methyl-2-butenyl 4-diphosphate. Dimethylallyl diphosphate + 2 Oxidized ferredoxin + H2O <=> 1-Hydroxy-2-methyl-2-butenyl 4-diphosphate + 2 Reduced ferredoxin + 2 H+ (R08210, EC 1.17.7.4). Catalysed by 4-hydroxy-3-methylbut-2-en-1-yl diphosphate reductase: ispH.
- Menaquinone <=> Menaquinol. Menaquinone + H+ + NADH <=> Menaquinol + NAD+ (R02964, EC 1.6.5.2). Catalysed by NAD(P)H dehydrogenase (quinone): wrbA (FGU64_01660).
- Phylloquinol <=> Phylloquinone. Phylloquinone + NADH + H+ <=> Phylloquinol + NAD+ (R03816, EC 1.6.5.2). Catalysed by NAD(P)H dehydrogenase (quinone): wrbA.
- Diacetyl <=> (S)-Acetoin. Diacetyl + NADH + H+ <=> (S)-Acetoin + NAD+ (R09078, EC 1.1.1.304). Catalysed by meso-butanediol dehydrogenase / (S,S)-butanediol dehydrogenase / diacetyl reductase: FGU64_08580.
- 2-Oxoglutarate <=> Succinyl-CoA. 2-Oxoglutarate + CoA + NAD+ <=> Succinyl-CoA + CO2 + NADH + H+ (R08549, EC 1.2.1.105). Catalysed by 2-oxoglutarate dehydrogenase E1 component: FGU64_14000; dihydrolipoyl dehydrogenase: lpdA, FGU64_13980; 2-oxoglutarate dehydrogenase E2 component (dihydrolipoamide succinyltransferase): odhB (FGU64_13995).
- L-Glutamate <=> 2-Oxoglutarate. 2 L-Glutamate + NADP+ <=> L-Glutamine + 2-Oxoglutarate + NADPH + H+ (R00114, EC 1.4.1.13). Catalysed by glutamate synthase (NADPH) large chain: gltB (FGU64_09240).
- L-Glutamate <=> N-Acetyl-L-glutamate. Acetyl-CoA + L-Glutamate <=> CoA + N-Acetyl-L-glutamate (R00259, EC 2.3.1.1). Catalysed by glutamate N-acetyltransferase / amino-acid N-acetyltransferase: argJ (FGU64_11725).
- N-Acetyl-L-glutamate <=> N-Acetyl-L-glutamate 5-phosphate. ATP + N-Acetyl-L-glutamate <=> ADP + N-Acetyl-L-glutamate 5-phosphate (R02649, EC 2.7.2.8). Catalysed by acetylglutamate kinase: argB (FGU64_20215).
- Heme <=> Heme O. Heme + H2O + trans,trans-Farnesyl diphosphate <=> Heme O + Diphosphate (R07411, EC 2.5.1.141). Catalysed by heme o synthase: FGU64_22330.
- Heme O <=> Heme A. Heme O + H2O + 2 Acceptor <=> Heme A + 2 Reduced acceptor (R07412, EC 1.17.99.9). Catalysed by heme a synthase: FGU64_04445.
- Heme <=> Biliverdin-IX-delta. Heme + 3 Reduced acceptor + 3 Oxygen <=> Biliverdin-IX-delta + CO + Fe2+ + 3 Acceptor + 3 H2O (R11816, EC 1.14.99.58). Catalysed by heme oxygenase (biliverdin-IX-beta and delta-forming): FGU64_07695.
- 3-Phospho-D-glycerate <=> 3-Phospho-D-glyceroyl phosphate. ATP + 3-Phospho-D-glycerate <=> ADP + 3-Phospho-D-glyceroyl phosphate (R01512, EC 2.7.2.3). Catalysed by phosphoglycerate kinase: FGU64_13380.
- 3-Phospho-D-glycerate <=> 3-Phosphonooxypyruvate. 3-Phospho-D-glycerate + NAD+ <=> 3-Phosphonooxypyruvate + NADH + H+ (R01513, EC 1.1.1.95). Catalysed by D-3-phosphoglycerate dehydrogenase / 2-oxoglutarate reductase: FGU64_08310, FGU64_09755, FGU64_11225, FGU64_12135, FGU64_19805.
- L-Serine <=> Pyruvate. L-Serine <=> Pyruvate + Ammonia (R00220, EC 4.3.1.17, 4.3.1.19). Catalysed by L-serine dehydratase: FGU64_04675; threonine dehydratase: ilvA (FGU64_01715), eutB (FGU64_08270), FGU64_16530, FGU64_17760.
- L-Serine <=> O-Phospho-L-serine. O-Phospho-L-serine + H2O <=> L-Serine + Orthophosphate (R00582, EC 3.1.3.3). Catalysed by phosphoserine phosphatase: serB (FGU64_05915).
- O-Phospho-L-serine <=> 3-Phosphonooxypyruvate. O-Phospho-L-serine + 2-Oxoglutarate <=> 3-Phosphonooxypyruvate + L-Glutamate (R04173, EC 2.6.1.52). Catalysed by phosphoserine aminotransferase: FGU64_12130.
- L-Cystathionine <=> L-Cysteine. L-Cystathionine + H2O <=> L-Cysteine + Ammonia + 2-Oxobutanoate (R01001, EC 4.4.1.1). Catalysed by cystathionine gamma-lyase: FGU64_06320, FGU64_15265.
- L-Cystathionine <=> L-Homocysteine. L-Cystathionine + H2O <=> L-Homocysteine + Ammonia + Pyruvate (R01286, EC 4.4.1.13). Catalysed by cysteine-S-conjugate beta-lyase: FGU64_02605.
- L-Homocysteine <=> L-Methionine. 5-Methyltetrahydrofolate + L-Homocysteine <=> Tetrahydrofolate + L-Methionine (R00946, EC 2.1.1.13). Catalysed by 5-methyltetrahydrofolate--homocysteine methyltransferase: bmt (FGU64_05225).
- 2-(2'-Methylthio)ethylmalic acid <=> 3-(2'-Methylthio)ethylmalic acid (R08620, EC 4.2.1.170). Catalysed by 3-isopropylmalate/(R)-2-methylmalate dehydratase large subunit: leuC.
- 2-Oxo-5-methylthiopentanoic acid <=> Homomethionine. 2-Oxo-5-methylthiopentanoic acid + L-Amino acid <=> Homomethionine + 2-Oxo acid (R08622, EC 2.6.1.-). Catalysed by branched-chain amino acid aminotransferase: FGU64_07220, FGU64_22830.
- D-Glycerate <=> 2-Phospho-D-glycerate. D-Glycerate + ATP <=> 2-Phospho-D-glycerate + ADP (R08572, EC 2.7.1.165). Catalysed by glycerate 2-kinase: FGU64_17315.
- 2-Phospho-D-glycerate <=> Phosphoenolpyruvate. 2-Phospho-D-glycerate <=> Phosphoenolpyruvate + H2O (R00658, EC 4.2.1.11). Catalysed by enolase 1/2/3: FGU64_03760.
- 2-Phospho-D-glycerate <=> 3-Phospho-D-glycerate (R01518, EC 5.4.2.11). Catalysed by 2,3-bisphosphoglycerate-dependent phosphoglycerate mutase: FGU64_16395.
- Ammonia <=> L-Glutamine. L-Glutamine + H2O <=> L-Glutamate + Ammonia (R00256, EC 3.5.1.2, 6.3.5.5). Catalysed by carbamoyl-phosphate synthase large subunit: carB; carbamoyl-phosphate synthase small subunit: carA; phosphoribosylformylglycinamidine synthase subunit PurQ / glutaminase: purQ (FGU64_00810).
- L-Proline <=> (S)-1-Pyrroline-5-carboxylate. L-Proline + Quinone <=> (S)-1-Pyrroline-5-carboxylate + Hydroquinone (R01253, EC 1.5.5.2). Catalysed by RHH-type transcriptional regulator, proline utilization regulon repressor / proline dehydrogenase / delta 1-pyrroline-5-carboxylate dehydrogenase: putA (FGU64_05030).
- Links D-Glyceraldehyde and D-Glycerate. D-Glyceraldehyde + NAD+ + H2O <=> D-Glycerate + NADH + H+ (R01752, EC 1.2.1.3). Catalysed by aldehyde dehydrogenase (NAD+): FGU64_14955, FGU64_16945, FGU64_17010, FGU64_18155.
- CDP-diacylglycerol <=> Phosphatidylserine. CDP-diacylglycerol + L-Serine <=> CMP + Phosphatidylserine (R01800, EC 2.7.8.8). Catalysed by CDP-diacylglycerol---serine O-phosphatidyltransferase: pssA (FGU64_00270).
- N-Acetyl-L-glutamate 5-semialdehyde <=> N-Acetyl-L-glutamate 5-phosphate. N-Acetyl-L-glutamate 5-semialdehyde + Orthophosphate + NADP+ <=> N-Acetyl-L-glutamate 5-phosphate + NADPH + H+ (R03443, EC 1.2.1.38). Catalysed by N-acetyl-gamma-glutamyl-phosphate reductase: argC (FGU64_04435).
- L-Ornithine <=> Putrescine. L-Ornithine <=> Putrescine + CO2 (R00670, EC 4.1.1.17). Catalysed by ornithine decarboxylase: FGU64_06375, FGU64_09325.
- sn-Glycerol 3-phosphate <=> 1-Acyl-sn-glycerol 3-phosphate. Acyl phosphate + sn-Glycerol 3-phosphate <=> 1-Acyl-sn-glycerol 3-phosphate + Orthophosphate (R12241, EC 2.3.1.275). Catalysed by acyl phosphate:glycerol-3-phosphate acyltransferase: plsY (FGU64_04735).
- D-Ribulose 5-phosphate <=> D-Xylulose 5-phosphate (R01529, EC 5.1.3.1). Catalysed by ribulose-phosphate 3-epimerase: FGU64_20345.
- 2-Polyprenyl-6-methoxy-1,4-benzoquinone <=> 2-Polyprenyl-3-methyl-6-methoxy-1,4-benzoquinone. 2-Polyprenyl-6-methoxy-1,4-benzoquinone + S-Adenosyl-L-methionine <=> 2-Polyprenyl-3-methyl-6-methoxy-1,4-benzoquinone + S-Adenosyl-L-homocysteine (R08774). Catalysed by demethylmenaquinone methyltransferase / 2-methoxy-6-polyprenyl-1,4-benzoquinol methylase: ubiE.
- D-Fructose 6-phosphate <=> D-Fructose 1,6-bisphosphate. ATP + D-Fructose 6-phosphate <=> ADP + D-Fructose 1,6-bisphosphate (R00756, EC 2.7.1.11). Catalysed by ATP-dependent phosphofructokinase / diphosphate-dependent phosphofructokinase: FGU64_17140.
- D-Fructose 1,6-bisphosphate <=> Glycerone phosphate + D-Glyceraldehyde 3-phosphate (R01068, EC 4.1.2.13). Catalysed by fructose-bisphosphate aldolase, class I: FGU64_13375.
- D-Glyceraldehyde 3-phosphate <=> Glycerone phosphate (R01015, EC 5.3.1.1). Catalysed by triosephosphate isomerase (TIM): FGU64_03810.
- D-Glyceraldehyde 3-phosphate <=> 3-Phospho-D-glyceroyl phosphate. D-Glyceraldehyde 3-phosphate + Orthophosphate + NAD+ <=> 3-Phospho-D-glyceroyl phosphate + NADH + H+ (R01061, EC 1.2.1.12). Catalysed by glyceraldehyde 3-phosphate dehydrogenase (phosphorylating): gap (FGU64_13390).
- D-Glyceraldehyde 3-phosphate + D-Fructose 6-phosphate <=> D-Erythrose 4-phosphate + D-Xylulose 5-phosphate. D-Fructose 6-phosphate + D-Glyceraldehyde 3-phosphate <=> D-Erythrose 4-phosphate + D-Xylulose 5-phosphate (R01067, EC 2.2.1.1). Catalysed by transketolase: tkt (FGU64_13395).
- D-Glyceraldehyde 3-phosphate + Sedoheptulose 7-phosphate <=> D-Xylulose 5-phosphate + D-Ribose 5-phosphate. Sedoheptulose 7-phosphate + D-Glyceraldehyde 3-phosphate <=> D-Ribose 5-phosphate + D-Xylulose 5-phosphate (R01641, EC 2.2.1.1). Catalysed by transketolase: tkt.
- D-Ribose 5-phosphate <=> D-Ribulose 5-phosphate (R01056, EC 5.3.1.6). Catalysed by ribose 5-phosphate isomerase A: rpiA (FGU64_04150).
- D-Glyceraldehyde 3-phosphate + Sedoheptulose 7-phosphate <=> D-Erythrose 4-phosphate + D-Fructose 6-phosphate. Sedoheptulose 7-phosphate + D-Glyceraldehyde 3-phosphate <=> D-Erythrose 4-phosphate + D-Fructose 6-phosphate (R08575, EC 2.2.1.2). Catalysed by transaldolase: fsa (FGU64_12835).
- D-Fructose 6-phosphate <=> D-Fructose 1,6-bisphosphate. D-Fructose 1,6-bisphosphate + H2O <=> D-Fructose 6-phosphate + Orthophosphate (R00762, EC 3.1.3.11). Catalysed by fructose-1,6-bisphosphatase II / sedoheptulose-1,7-bisphosphatase: glpX (FGU64_02145).
- D-Fructose 6-phosphate <=> D-Fructose 1,6-bisphosphate. Diphosphate + D-Fructose 6-phosphate <=> Orthophosphate + D-Fructose 1,6-bisphosphate (R00764, EC 2.7.1.90). Catalysed by ATP-dependent phosphofructokinase / diphosphate-dependent phosphofructokinase: FGU64_17140.
- 2-Oxoadipate <=> Glutaryl-CoA. 2-Oxoadipate + CoA + NAD+ <=> Glutaryl-CoA + CO2 + NADH + H+ (R01933, EC 1.2.1.-). Catalysed by dihydrolipoyl dehydrogenase: lpdA, FGU64_13980; 2-oxoglutarate dehydrogenase E2 component (dihydrolipoamide succinyltransferase): odhB.
- Indole <=> L-Tryptophan. L-Serine + Indole <=> L-Tryptophan + H2O (R00674, EC 4.2.1.20). Catalysed by tryptophan synthase alpha chain: FGU64_15960; tryptophan synthase beta chain: trpB.
- Agmatine <=> Putrescine. Agmatine + H2O <=> Putrescine + Urea (R01157, EC 3.5.3.11). Catalysed by agmatinase: FGU64_13155.
- Propanoyl-CoA <=> (S)-Methylmalonyl-CoA. ATP + Propanoyl-CoA + HCO3- <=> ADP + Orthophosphate + (S)-Methylmalonyl-CoA (R01859, EC 6.4.1.3). Catalysed by propionyl-CoA carboxylase alpha subunit: FGU64_02295; propionyl-CoA carboxylase beta subunit: FGU64_03295; acetyl-CoA/propionyl-CoA/long-chain acyl-CoA carboxylase, biotin carboxylase, biotin carboxyl carrier protein: FGU64_19980.
- Isocitrate <=> Oxalosuccinate. Isocitrate + NADP+ <=> Oxalosuccinate + NADPH + H+ (R01899, EC 1.1.1.42). Catalysed by isocitrate dehydrogenase: FGU64_00710.
- Oxalosuccinate <=> 2-Oxoglutarate. Oxalosuccinate <=> 2-Oxoglutarate + CO2 (R00268, EC 1.1.1.42). Catalysed by isocitrate dehydrogenase: FGU64_00710.
- (S)-Malate <=> Fumarate. (S)-Malate <=> Fumarate + H2O (R01082, EC 4.2.1.2). Catalysed by fumarate hydratase, class II: fumC (FGU64_02655).
- D-Glucose 1-phosphate <=> alpha-D-Glucose 6-phosphate (R00959, EC 5.4.2.2). Catalysed by phosphoglucomutase: FGU64_22670; phosphomannomutase / phosphoglucomutase: FGU64_15025, FGU64_22515.
- alpha-D-Glucose 6-phosphate <=> beta-D-Glucose 6-phosphate (R02739, EC 5.3.1.9). Catalysed by glucose-6-phosphate isomerase: FGU64_20400; glucose-6-phosphate isomerase, archaeal: FGU64_20975.
- beta-D-Glucose 6-phosphate <=> D-Glucono-1,5-lactone 6-phosphate. beta-D-Glucose 6-phosphate + NADP+ <=> D-Glucono-1,5-lactone 6-phosphate + NADPH + H+ (R02736, EC 1.1.1.363, 1.1.1.49). Catalysed by glucose-6-phosphate 1-dehydrogenase: zwf (FGU64_14780), zwf (FGU64_16950).
- D-Glucono-1,5-lactone 6-phosphate <=> 6-Phospho-D-gluconate. D-Glucono-1,5-lactone 6-phosphate + H2O <=> 6-Phospho-D-gluconate (R02035, EC 3.1.1.31). Catalysed by 6-phosphogluconolactonase: pgl (FGU64_16955).
- 6-Phospho-D-gluconate <=> D-Ribulose 5-phosphate. 6-Phospho-D-gluconate + NADP+ <=> D-Ribulose 5-phosphate + CO2 + NADPH + H+ (R01528, EC 1.1.1.44). Catalysed by 6-phosphogluconate dehydrogenase: gndA (FGU64_11290), gnd (FGU64_14775).
- 6-Phospho-D-gluconate <=> D-Ribulose 5-phosphate. 6-Phospho-D-gluconate + NAD+ <=> D-Ribulose 5-phosphate + CO2 + NADH + H+ (R10221, EC 1.1.1.343). Catalysed by 6-phosphogluconate dehydrogenase: gndA, gnd.
- beta-D-Glucose 6-phosphate <=> D-Glucono-1,5-lactone 6-phosphate. beta-D-Glucose 6-phosphate + NAD+ <=> D-Glucono-1,5-lactone 6-phosphate + NADH + H+ (R10907, EC 1.1.1.363). Catalysed by glucose-6-phosphate 1-dehydrogenase: zwf.
- alpha-D-Glucose 6-phosphate <=> beta-D-Fructose 6-phosphate (R02740, EC 5.3.1.9). Catalysed by glucose-6-phosphate isomerase: FGU64_20400; glucose-6-phosphate isomerase, archaeal: FGU64_20975.
- alpha-D-Glucose 6-phosphate <=> D-Fructose 6-phosphate (R13199, EC 5.3.1.9). Catalysed by glucose-6-phosphate isomerase: FGU64_20400; glucose-6-phosphate isomerase, archaeal: FGU64_20975.
- D-Glucose 1-phosphate <=> D-Glucose 6-phosphate (R08639, EC 5.4.2.2). Catalysed by phosphoglucomutase: FGU64_22670; phosphomannomutase / phosphoglucomutase: FGU64_15025, FGU64_22515.
- D-Glucose 6-phosphate <=> D-Glucose. ATP + D-Glucose <=> ADP + D-Glucose 6-phosphate (R00299, EC 2.7.1.2). Catalysed by glucokinase: FGU64_16410.
- D-Glucono-1,5-lactone <=> D-Gluconic acid. D-Glucono-1,5-lactone + H2O <=> D-Gluconic acid (R01519, EC 3.1.1.17). Catalysed by gluconolactonase: FGU64_18200.
- D-Glucose 6-phosphate <=> D-Fructose 6-phosphate (R00771, EC 5.3.1.9). Catalysed by glucose-6-phosphate isomerase: FGU64_20400; glucose-6-phosphate isomerase, archaeal: FGU64_20975.
- 1D-myo-Inositol 3-phosphate <=> myo-Inositol. 1D-myo-Inositol 3-phosphate + H2O <=> myo-Inositol + Orthophosphate (R01187, EC 3.1.3.25). Catalysed by myo-inositol-1(or 4)-monophosphatase: FGU64_02795, FGU64_12100, FGU64_19300.
- myo-Inositol <=> 2,4,6/3,5-Pentahydroxycyclohexanone. myo-Inositol + NAD+ <=> 2,4,6/3,5-Pentahydroxycyclohexanone + NADH + H+ (R01183, EC 1.1.1.18). Catalysed by myo-inositol 2-dehydrogenase / D-chiro-inositol 1-dehydrogenase: iolG (FGU64_16140).
- Starch <=> D-Glucose 1-phosphate. Starch + Orthophosphate <=> Amylose + D-Glucose 1-phosphate (R02111, EC 2.4.1.1). Catalysed by glycogen phosphorylase: glgP (FGU64_22650).
- L-Homoserine <=> O-Succinyl-L-homoserine. Succinyl-CoA + L-Homoserine <=> CoA + O-Succinyl-L-homoserine (R01777, EC 2.3.1.46). Catalysed by homoserine O-acetyltransferase/O-succinyltransferase: FGU64_15285; homoserine O-succinyltransferase/O-acetyltransferase: FGU64_12405.
- Succinate <=> Succinyl-CoA. ATP + Succinate + CoA <=> ADP + Orthophosphate + Succinyl-CoA (R00405, EC 6.2.1.5). Catalysed by succinyl-CoA synthetase alpha subunit: sucD (FGU64_14005); succinyl-CoA synthetase beta subunit: sucC (FGU64_14015).
- Succinate <=> Fumarate. Quinone + Succinate <=> Hydroquinone + Fumarate (R02164, EC 1.3.5.1). Catalysed by succinate dehydrogenase flavoprotein subunit: FGU64_13455; succinate dehydrogenase iron-sulfur subunit: FGU64_13460; succinate dehydrogenase cytochrome b subunit: sdhC (FGU64_13445); succinate dehydrogenase membrane anchor subunit: sdhD (FGU64_13450).
- L-Threonine <=> Glycine. L-Threonine <=> Glycine + Acetaldehyde (R00751, EC 4.1.2.48). Catalysed by threonine aldolase: FGU64_09245.
- L-Threonine <=> 2-Oxobutanoate. L-Threonine <=> 2-Oxobutanoate + Ammonia (R00996, EC 4.3.1.19). Catalysed by threonine dehydratase: ilvA, eutB, FGU64_16530, FGU64_17760.
- Aminofructose 6-phosphate <=> Iminoerythrose 4-phosphate. Aminofructose 6-phosphate + D-Ribose 5-phosphate <=> Iminoerythrose 4-phosphate + Sedoheptulose 7-phosphate (R06590, EC 2.2.1.1). Catalysed by transketolase: tkt.
- IMP <=> 1-(5'-Phosphoribosyl)-5-formamido-4-imidazolecarboxamide. IMP + H2O <=> 1-(5'-Phosphoribosyl)-5-formamido-4-imidazolecarboxamide (R01127, EC 3.5.4.10). Catalysed by phosphoribosylaminoimidazolecarboxamide formyltransferase / IMP cyclohydrolase: purH (FGU64_13865).
- IMP <=> Xanthosine 5'-phosphate. IMP + NAD+ + H2O <=> Xanthosine 5'-phosphate + NADH + H+ (R01130, EC 1.1.1.205). Catalysed by IMP dehydrogenase: guaB (FGU64_03205).
- Xanthosine 5'-phosphate <=> Xanthine. Xanthosine 5'-phosphate + Diphosphate <=> Xanthine + 5-Phospho-alpha-D-ribose 1-diphosphate (R02142, EC 2.4.2.8). Catalysed by hypoxanthine phosphoribosyltransferase: hpt (FGU64_12350).
- Xanthosine 5'-phosphate <=> Xanthosine. Xanthosine 5'-phosphate + H2O <=> Xanthosine + Orthophosphate (R02719, EC 3.1.3.5). Catalysed by 5'/3'-nucleotidase: surE (FGU64_01055).
- Sulfate <=> Adenylyl sulfate. ATP + Sulfate <=> Diphosphate + Adenylyl sulfate (R00529, EC 2.7.7.4). Catalysed by bifunctional enzyme CysN/CysC: cysN (FGU64_22625); sulfate adenylyltransferase subunit 2: cysD (FGU64_22620).
- L-Asparagine <=> L-Aspartate. ATP + L-Aspartate + L-Glutamine + H2O <=> AMP + Diphosphate + L-Asparagine + L-Glutamate (R00578, EC 6.3.5.4). Catalysed by asparagine synthase (glutamine-hydrolysing): asnB (FGU64_11440).
- N-Acetylornithine <=> L-Ornithine. N-Acetylornithine + H2O <=> Acetate + L-Ornithine (R00669, EC 3.5.1.16). Catalysed by acetylornithine deacetylase: argE (FGU64_14495), FGU64_19735.
- Ethanol <=> Acetaldehyde. Ethanol + NAD+ <=> Acetaldehyde + NADH + H+ (R00754, EC 1.1.1.1). Catalysed by alcohol dehydrogenase: FGU64_04410; S-(hydroxymethyl)glutathione dehydrogenase / alcohol dehydrogenase: FGU64_02290.
- L-Leucine <=> 4-Methyl-2-oxopentanoate. L-Leucine + 2-Oxoglutarate <=> 4-Methyl-2-oxopentanoate + L-Glutamate (R01090, EC 2.6.1.42). Catalysed by branched-chain amino acid aminotransferase: FGU64_07220, FGU64_22830.
- Butanoyl-CoA <=> Crotonoyl-CoA. Butanoyl-CoA + FAD <=> FADH2 + Crotonoyl-CoA (R01175, EC 1.3.8.7). Catalysed by acyl-CoA dehydrogenase: FGU64_17210, FGU64_18605.
- alpha-D-Glucose <=> beta-D-Glucose (R01602, EC 5.1.3.3). Catalysed by aldose 1-epimerase: FGU64_05050.
- beta-D-Glucose <=> beta-D-Glucose 6-phosphate. ATP + beta-D-Glucose <=> ADP + beta-D-Glucose 6-phosphate (R01600, EC 2.7.1.2). Catalysed by glucokinase: FGU64_16410.
- beta-D-Glucose <=> beta-D-Glucose 6-phosphate. Polyphosphate + beta-D-Glucose <=> Polyphosphate + beta-D-Glucose 6-phosphate (R02187, EC 2.7.1.63). Catalysed by polyphosphate glucokinase: FGU64_14785.
- Apo-[acyl-carrier protein] <=> Acyl-carrier protein. CoA + Apo-[acyl-carrier protein] <=> Adenosine 3',5'-bisphosphate + Acyl-carrier protein (R01625, EC 2.7.8.7). Catalysed by holo-[acyl-carrier protein] synthase: FGU64_00140.
- alpha-D-Glucose <=> alpha-D-Glucose 6-phosphate. ATP + alpha-D-Glucose <=> ADP + alpha-D-Glucose 6-phosphate (R01786, EC 2.7.1.2). Catalysed by glucokinase: FGU64_16410.
- (S)-3-Hydroxybutanoyl-CoA <=> Acetoacetyl-CoA. (S)-3-Hydroxybutanoyl-CoA + NAD+ <=> Acetoacetyl-CoA + NADH + H+ (R01975, EC 1.1.1.35). Catalysed by 3-hydroxyacyl-CoA dehydrogenase / enoyl-CoA hydratase / 3-hydroxybutyryl-CoA epimerase: FGU64_20630.
- alpha-D-Glucose <=> alpha-D-Glucose 6-phosphate. Polyphosphate + alpha-D-Glucose <=> Polyphosphate + alpha-D-Glucose 6-phosphate (R02189, EC 2.7.1.63). Catalysed by polyphosphate glucokinase: FGU64_14785.
- N-Acetylornithine <=> N-Acetyl-L-glutamate 5-semialdehyde. N-Acetylornithine + 2-Oxoglutarate <=> N-Acetyl-L-glutamate 5-semialdehyde + L-Glutamate (R02283, EC 2.6.1.11). Catalysed by acetylornithine/N-succinyldiaminopimelate aminotransferase: FGU64_18390.
- Prunasin <=> Mandelonitrile. Prunasin + H2O <=> Mandelonitrile + D-Glucose (R02558, EC 3.2.1.21). Catalysed by beta-glucosidase: FGU64_15730.
- Prunasin <=> Amygdalin. Prunasin + D-Glucose <=> Amygdalin + H2O (R02985, EC 3.2.1.21). Catalysed by beta-glucosidase: FGU64_15730.
- (S)-3-Hydroxybutanoyl-CoA <=> Crotonoyl-CoA. (S)-3-Hydroxybutanoyl-CoA <=> Crotonoyl-CoA + H2O (R03026, EC 4.2.1.17). Catalysed by enoyl-CoA hydratase: FGU64_21990; 3-hydroxyacyl-CoA dehydrogenase / enoyl-CoA hydratase / 3-hydroxybutyryl-CoA epimerase: FGU64_20630.
- (S)-2-Methylbutanoyl-CoA <=> 2-Methylbut-2-enoyl-CoA. (S)-2-Methylbutanoyl-CoA + Acceptor <=> 2-Methylbut-2-enoyl-CoA + Reduced acceptor (R03172, EC 1.3.8.7). Catalysed by acyl-CoA dehydrogenase: FGU64_17210, FGU64_18605.
- Links (S)-2-Methylbutanoyl-CoA and CoA. (S)-2-Methylbutanoyl-CoA + Enzyme N6-(dihydrolipoyl)lysine <=> CoA + [Dihydrolipoyllysine-residue (2-methylpropanoyl)transferase] S-(2-methylbutanoyl)dihydrolipoyllysine (R03174, EC 2.3.1.168). Catalysed by 2-oxoisovalerate dehydrogenase E2 component (dihydrolipoyl transacylase): FGU64_13080.
- (S,S)-Butane-2,3-diol <=> (S)-Acetoin. (S,S)-Butane-2,3-diol + NAD+ <=> (S)-Acetoin + NADH + H+ (R03707, EC 1.1.1.76). Catalysed by meso-butanediol dehydrogenase / (S,S)-butanediol dehydrogenase / diacetyl reductase: FGU64_08580.
- 5-Phosphoribosylamine <=> 5'-Phosphoribosylglycinamide. ATP + 5-Phosphoribosylamine + Glycine <=> ADP + Orthophosphate + 5'-Phosphoribosylglycinamide (R04144, EC 6.3.4.13). Catalysed by phosphoribosylamine---glycine ligase: purD (FGU64_22180).
- 5'-Phosphoribosyl-N-formylglycinamide <=> 2-(Formamido)-N1-(5'-phosphoribosyl)acetamidine. ATP + 5'-Phosphoribosyl-N-formylglycinamide + L-Glutamine + H2O <=> ADP + Orthophosphate + 2-(Formamido)-N1-(5'-phosphoribosyl)acetamidine + L-Glutamate (R04463, EC 6.3.5.3). Catalysed by phosphoribosylformylglycinamidine synthase subunit PurS: purS (FGU64_00820); phosphoribosylformylglycinamidine synthase subunit PurQ / glutaminase: purQ; phosphoribosylformylglycinamidine synthase subunit PurL: purL (FGU64_00790).
- 2-(Formamido)-N1-(5'-phosphoribosyl)acetamidine <=> Aminoimidazole ribotide. ATP + 2-(Formamido)-N1-(5'-phosphoribosyl)acetamidine <=> ADP + Orthophosphate + Aminoimidazole ribotide (R04208, EC 6.3.3.1). Catalysed by phosphoribosylformylglycinamidine cyclo-ligase: FGU64_02570.
- 5-Carboxyamino-1-(5-phospho-D-ribosyl)imidazole <=> 1-(5-Phospho-D-ribosyl)-5-amino-4-imidazolecarboxylate (R07405, EC 5.4.99.18). Catalysed by 5-(carboxyamino)imidazole ribonucleotide mutase: purE (FGU64_13025).
- 1-(5'-Phosphoribosyl)-5-amino-4-imidazolecarboxamide <=> 1-(5'-Phosphoribosyl)-5-formamido-4-imidazolecarboxamide. 10-Formyltetrahydrofolate + 1-(5'-Phosphoribosyl)-5-amino-4-imidazolecarboxamide <=> Tetrahydrofolate + 1-(5'-Phosphoribosyl)-5-formamido-4-imidazolecarboxamide (R04560, EC 2.1.2.3). Catalysed by phosphoribosylaminoimidazolecarboxamide formyltransferase / IMP cyclohydrolase: purH.
- (2S,3S)-3-Hydroxy-2-methylbutanoyl-CoA <=> 2-Methylacetoacetyl-CoA. (2S,3S)-3-Hydroxy-2-methylbutanoyl-CoA + NAD+ <=> 2-Methylacetoacetyl-CoA + NADH + H+ (R04203, EC 1.1.1.35). Catalysed by 3-hydroxyacyl-CoA dehydrogenase / enoyl-CoA hydratase / 3-hydroxybutyryl-CoA epimerase: FGU64_20630.
- (2S,3S)-3-Hydroxy-2-methylbutanoyl-CoA <=> 2-Methylbut-2-enoyl-CoA. (2S,3S)-3-Hydroxy-2-methylbutanoyl-CoA <=> 2-Methylbut-2-enoyl-CoA + H2O (R04204, EC 4.2.1.17). Catalysed by enoyl-CoA hydratase: FGU64_21990; 3-hydroxyacyl-CoA dehydrogenase / enoyl-CoA hydratase / 3-hydroxybutyryl-CoA epimerase: FGU64_20630.
- 2-Octaprenyl-6-methoxy-1,4-benzoquinone <=> 2-Octaprenyl-3-methyl-6-methoxy-1,4-benzoquinone. 2-Octaprenyl-6-methoxy-1,4-benzoquinone + S-Adenosyl-L-methionine <=> 2-Octaprenyl-3-methyl-6-methoxy-1,4-benzoquinone + S-Adenosyl-L-homocysteine (R04990). Catalysed by demethylmenaquinone methyltransferase / 2-methoxy-6-polyprenyl-1,4-benzoquinol methylase: ubiE.
- 2-Octaprenyl-3-methyl-5-hydroxy-6-methoxy-1,4-benzoquinone <=> Ubiquinone-8. 2-Octaprenyl-3-methyl-5-hydroxy-6-methoxy-1,4-benzoquinone + S-Adenosyl-L-methionine <=> Ubiquinone-8 + S-Adenosyl-L-homocysteine (R05614, EC 2.1.1.64). Catalysed by 2-polyprenyl-6-hydroxyphenyl methylase / 3-demethylubiquinone-9 3-methyltransferase: ubiG.
- meso-2,3-Butanediol <=> (R)-Acetoin. meso-2,3-Butanediol + NAD+ <=> (R)-Acetoin + NADH + H+ (R10505, EC 1.1.1.-). Catalysed by meso-butanediol dehydrogenase / (S,S)-butanediol dehydrogenase / diacetyl reductase: FGU64_08580.
- Very-long-chain acyl-CoA <=> Very-long-chain alpha-carboxyacyl-CoA. ATP + Very-long-chain acyl-CoA + HCO3- <=> ADP + Orthophosphate + Very-long-chain alpha-carboxyacyl-CoA (R13256, EC 6.4.1.-). Catalysed by acetyl-CoA/propionyl-CoA/long-chain acyl-CoA carboxylase, biotin carboxylase, biotin carboxyl carrier protein: FGU64_19980.
- UDP-glucose <=> D-Glucose 1-phosphate. UTP + D-Glucose 1-phosphate <=> Diphosphate + UDP-glucose (R00289, EC 2.7.7.9). Catalysed by UTP--glucose-1-phosphate uridylyltransferase: galU (FGU64_09210), FGU64_10765.
- Sucrose <=> D-Fructose. Sucrose + H2O <=> D-Fructose + D-Glucose (R00801, EC 3.2.1.20). Catalysed by alpha-glucosidase: FGU64_17120.
- alpha,alpha'-Trehalose 6-phosphate <=> alpha,alpha-Trehalose. alpha,alpha'-Trehalose 6-phosphate + H2O <=> alpha,alpha-Trehalose + Orthophosphate (R02778, EC 3.1.3.12). Catalysed by trehalose 6-phosphate phosphatase: otsB (FGU64_19700).
- (S)-3-Methyl-2-oxopentanoic acid + Enzyme N6-(lipoyl)lysine <=> [Dihydrolipoyllysine-residue (2-methylpropanoyl)transferase] S-(2-methylbutanoyl)dihydrolipoyllysine + CO2 (R04225, EC 1.2.4.4). Catalysed by 2-oxoisovalerate dehydrogenase E1 component subunit beta: FGU64_13075.
- Prephytoene diphosphate <=> all-trans-Phytoene + Diphosphate (R07270, EC 2.5.1.32). Catalysed by 15-cis-phytoene synthase: FGU64_01090.
- Enzyme N6-(dihydrolipoyl)lysine + NAD+ <=> Enzyme N6-(lipoyl)lysine + NADH + H+ (R07618, EC 1.8.1.4). Catalysed by dihydrolipoyl dehydrogenase: lpdA, FGU64_13980.

Other genes on the map:
- FGU64_22585: pyruvate, orthophosphate dikinase [K01006; EC 2.7.9.1]
- plsX (FGU64_04870): phosphate acyltransferase [K03621; EC 2.3.1.274]
- hemJ (FGU64_14475): protoporphyrinogen IX oxidase [K08973; EC 1.3.99.-]

Modules complete in this genome:
- Valine/isoleucine biosynthesis, pyruvate => valine / 2-oxobutanoate => isoleucine (M00019)
- Cysteine biosynthesis, serine => cysteine (M00021)
- Shikimate pathway, phosphoenolpyruvate + erythrose-4P => chorismate (M00022)
- Tryptophan biosynthesis, chorismate => tryptophan (M00023)
- Histidine biosynthesis, PRPP => histidine (M00026)
- Glyoxylate cycle (M00012)
- Threonine biosynthesis, aspartate => homoserine => threonine (M00018)
- Leucine biosynthesis, 2-oxoisovalerate => 2-oxoisocaproate (M00432)

Related pathways:
- Glycolysis / Gluconeogenesis; Citrate cycle (TCA cycle); Pentose phosphate pathway; Ascorbate and aldarate metabolism; Ubiquinone and other terpenoid-quinone biosynthesis; Arginine biosynthesis; Purine metabolism; Alanine, aspartate and glutamate metabolism; Glycine, serine and threonine metabolism; Monobactam biosynthesis; Cysteine and methionine metabolism; Valine, leucine and isoleucine degradation; Valine, leucine and isoleucine biosynthesis; Lysine biosynthesis; Carbapenem biosynthesis; Histidine metabolism; Tryptophan metabolism; Phenylalanine, tyrosine and tryptophan biosynthesis; Novobiocin biosynthesis; Phosphonate and phosphinate metabolism; Cyanoamino acid metabolism; Starch and sucrose metabolism; Streptomycin biosynthesis; Polyketide sugar unit biosynthesis; Glycerophospholipid metabolism; Glyoxylate and dicarboxylate metabolism; Butanoate metabolism; Riboflavin metabolism; Pantothenate and CoA biosynthesis; Porphyrin metabolism; Terpenoid backbone biosynthesis; Carotenoid biosynthesis; Biosynthesis of various plant secondary metabolites
